One subsystem of blankName (saracardoso/Metabolic_Models), a genome-scale metabolic model of Homo sapiens: 118 reactions and 159 genes.

1. MAR03965, EC 3.6.1.23
   dUDP + H2O => dUMP + H+ + Pi  (cytosol)
   Genes: DUT
   Rhea 64973, 64972; MetaNetX MNXR101932

2. MAR03968, EC 2.7.4.9
   ADP + dUDP <=> ATP + dUMP  (cytosol)
   Genes: DTYMK
   Rhea 30658, 30655; KEGG R02098; MetaNetX MNXR105160

3. MAR03966, EC 3.6.1.19
   ATP + H2O => AMP + H+ + PPi  (mitochondria)
   Genes: ITPA
   Rhea 14246, 14245; KEGG R00087

4. MAR03967, EC 2.7.4.14
   CDP + GDP <=> CMP + GTP  (cytosol)
   Genes: CMPK1
   MetaNetX MNXR97056

5. MAR03999, EC 3.6.1.5
   ADP + H2O => AMP + H+ + Pi  (extracellular)
   Genes: ENTPD1 or ENTPD3 or ENTPD8
   Evidence: PMID 11278936
   Rhea 61437, 61436; KEGG R00122; MetaNetX MNXR96129 Closed in the default model.

6. MAR04024, EC 2.7.4.14, 2.7.4.25
   ADP + CDP <=> ATP + CMP  (cytosol)
   Genes: CMPK1
   Evidence: PMID 10462544, 11912132, 132087, 7581800, 8867780
   Rhea 11603, 11600; KEGG R00512; MetaNetX MNXR97047

7. MAR04026, EC 2.7.4.14
   ADP + CDP <=> ATP + CMP  (mitochondria)
   Genes: CMPK2
   Evidence: PMID 10462544, 11912132, 132087, 7581800, 8867780
   Rhea 11603, 11600; KEGG R00512; MetaNetX MNXR97047

8. MAR04054, EC 2.7.1.21
   ATP + thymidine => ADP + dTMP + H+  (cytosol)
   Genes: TK1
   Evidence: PMID 1063125, 14519855, 3457791
   Rhea 19130, 19129; KEGG R01567; MetaNetX MNXR104885

9. MAR04061, EC 3.6.1.39, 3.6.1.5
   H2O + UTP => H+ + Pi + UDP  (extracellular)
   Genes: ENTPD1 or ENTPD3 or ENTPD8
   Evidence: PMID 15652174, 16752921, 17095758
   Rhea 64901, 64900; KEGG R00159; MetaNetX MNXR101933

10. MAR04083
   adenosine + ATP => ADP + AMP + H+  (mitochondria)
   Genes: ADK or DCK
   Rhea 20825, 20824; KEGG R00185; MetaNetX MNXR95456

11. MAR04136, EC 3.6.5.1, 3.6.5.2, 3.6.5.3, 3.6.5.4, 3.6.5.5, 3.6.5.6
   GTP + H2O => GDP + H+ + Pi  (extracellular)
   Genes: ENTPD2 or DNM2 or DNM1L or EEF1A2 or DNM1 or ENTPD1 or EFL1 or EEF1A1 or GFM2 or EEF2 or ENTPD3 or GFM1 or CANT1 or TUFM or ENTPD5 or ENTPD8 or ENTPD4 or ENTPD6 or DNM3
   Evidence: PMID 15652174, 16752921, 17095758
   Rhea 19670, 19669; KEGG R00335; MetaNetX MNXR102043

12. MAR04180, EC 2.7.1.48
   ATP + cytidine => ADP + CMP + H+  (cytosol)
   Genes: UCK1 or UCK2 or UCKL1
   Evidence: PMID 132087, 64250
   Rhea 24675, 24674; KEGG R00513; MetaNetX MNXR97041 Closed in the default model.

13. MAR04185, EC 2.7.7.4
   ATP + H+ + sulfate => adenylyl sulfate + PPi  (cytosol)
   Genes: PAPSS1 or PAPSS2
   Evidence: PMID 10679223
   KEGG R00529; MetaNetX MNXR104240 Closed in the default model.

14. MAR04186, EC 2.7.1.25
   adenylyl sulfate + ATP => ADP + H+ + PAPS  (cytosol)
   Genes: PAPSS1 or PAPSS2
   Evidence: PMID 10679223, 11931637
   KEGG R00509; MetaNetX MNXR95159

15. MAR04342, EC 3.6.1.5, 3.6.1.6
   H2O + IDP => H+ + IMP + Pi  (extracellular)
   Genes: ENTPD2 or ENTPD1 or ENTPD3 or CANT1 or ENTPD5 or ENTPD8 or ENTPD4 or ENTPD6
   Evidence: PMID 15652174, 16752921, 17095758
   Rhea 35208, 35207; KEGG R00961; MetaNetX MNXR100807 Closed in the default model.

16. MAR04344, EC 1.3.1.1
   5,6-Dihydrouracil + NAD+ <=> H+ + NADH + uracil  (cytosol)
   Evidence: PMID 1260500
   Rhea 20192, 20189; KEGG R00977; MetaNetX MNXR97816

17. MAR04680, EC 2.4.2.3
   2-deoxy-D-ribose-1-phosphate + uracil <=> deoxyuridine + Pi  (cytosol)
   Genes: UPP2 or UPP1
   Evidence: PMID 14038100, 14156740, 6198074, 7838140
   KEGG R02484; MetaNetX MNXR97818

18. MAR04641, EC 2.7.1.21
   ATP + deoxyuridine => ADP + dUMP + H+  (cytosol)
   Genes: TK1
   Evidence: PMID 1063125, 16630572, 3457791
   KEGG R02099; MetaNetX MNXR97817

19. MAR04483, EC 2.7.1.21
   ATP + thymidine => ADP + dTMP + H+  (mitochondria)
   Genes: TK2
   Evidence: PMID 1063125, 14519855, 3457791
   Rhea 19130, 19129; KEGG R01567; MetaNetX MNXR104885

20. MAR04516, EC 3.6.1.12
   dCDP + H2O => dCMP + H+ + Pi  (cytosol)
   Genes: DCTPP1
   Evidence: PMID 6121703
   Rhea 64953, 64952; KEGG R01667; MetaNetX MNXR101930

21. MAR04507, EC 3.5.4.12
   dCMP + H2O => dUMP + NH3  (cytosol)
   Genes: DCTD
   Evidence: PMID 8448179
   Rhea 22925, 22924; KEGG R01663; MetaNetX MNXR97185 Closed in the default model.

22. MAR08450, EC 2.7.4.14
   dCDP + dGDP <=> dCMP + dGTP  (cytosol)
   Genes: CMPK1
   MetaNetX MNXR97049

23. MAR08452, EC 2.7.4.14
   2 dCDP <=> dCMP + dCTP  (cytosol)
   Genes: CMPK1
   MetaNetX MNXR97050

24. MAR08454, EC 2.7.4.14
   dADP + dCDP <=> dATP + dCMP  (cytosol)
   Genes: CMPK1
   MetaNetX MNXR97051

25. MAR07160, EC 2.7.7.7
   0.3 dATP + 0.2 dCTP + 0.2 dGTP + 0.3 dTTP => DNA + PPi  (cytosol)
   Genes: (POLE4 and POLE3) or (POLD1 and POLD3 and POLD2 and POLD4) or (POLA2 and POLA1) or (POLA2 and POLD1 and POLD3 and POLE2 and POLA1 and POLD2 and POLE4 and POLE3 and POLD4 and POLE) or REV3L or POLQ or POLB or POLI or RFC5 or TENT4A or POLK or POLM or POLN or MYBBP1A or POLG or POLL or POLH or POLG2
   KEGG R00379

26. MAR07163, EC 3.1.11.2
   DNA + H2O => 0.3 dAMP + 0.2 dCMP + 0.2 dGMP + 0.3 dTMP + H+  (cytosol)
   Genes: (RAD1 and RAD9A) or ATRIP or TREX2 or TREX1 Closed in the default model.

27. MAR08456, EC 2.7.4.14
   dCDP + UDP <=> dCMP + UTP  (cytosol)
   Genes: CMPK1
   MetaNetX MNXR97052

28. MAR08463, EC 2.7.4.14
   CDP + dCDP <=> CTP + dCMP  (cytosol)
   Genes: CMPK1
   MetaNetX MNXR97056

29. MAR07161, EC 2.7.7.6, 2.7.7.19, 2.7.7.52
   0.18 ATP + 0.3 CTP + 0.34 GTP + 0.18 UTP => PPi + RNA  (cytosol)
   Genes: (POLR3G or POLR3GL) and (PAPOLA or PAPOLG or TENT2 or PAPOLB) and (TUT7 or TUT4 or TUT1) and POLR2J and POLR3B and POLR2B and POLR3E and POLR1H and POLR1A and POLR2E and POLRMT and POLR2F and POLR3H and POLR2C and POLR2I and MTPAP and POLR1B and POLR3F and POLR1E and POLR2D and POLR2K and POLR3A and POLR3K and POLR2H and POLR2G and POLR3D and POLR1C and POLR2L and POLR2A and POLR3C and POLR1D
   KEGG R00444 Closed in the default model.

30. MAR07164, EC 3.1.11.2
   H2O + RNA => 0.18 AMP + 0.3 CMP + 0.34 GMP + H+ + 0.18 UMP  (cytosol)
   Genes: (RAD1 and RAD9A) or ATRIP or TREX2 or TREX1 Closed in the default model.

31. MAR07863, EC 2.7.4.14
   CDP + UDP <=> CTP + UMP  (cytosol)
   Genes: CMPK1
   MetaNetX MNXR105119

32. MAR08465, EC 2.7.4.14
   2 CDP <=> CMP + CTP  (cytosol)
   Genes: CMPK1
   MetaNetX MNXR96876

33. MAR07865, EC 2.7.4.14
   2 UDP <=> UMP + UTP  (cytosol)
   Genes: CMPK1
   MetaNetX MNXR105120

34. MAR07867, EC 2.7.4.14
   GDP + UDP <=> GTP + UMP  (cytosol)
   Genes: CMPK1
   MetaNetX MNXR105121

35. MAR07869, EC 2.7.4.14
   dADP + UDP <=> dATP + UMP  (cytosol)
   Genes: CMPK1
   MetaNetX MNXR105122

36. MAR08469, EC 2.7.4.14
   CDP + dADP <=> CMP + dATP  (cytosol)
   Genes: CMPK1
   MetaNetX MNXR97059

37. MAR07871, EC 2.7.4.14
   dCDP + UDP <=> dCTP + UMP  (cytosol)
   Genes: CMPK1
   MetaNetX MNXR105123

38. MAR08471, EC 2.7.4.14
   CDP + dCDP <=> CMP + dCTP  (cytosol)
   Genes: CMPK1
   MetaNetX MNXR97060

39. MAR07873, EC 2.7.4.14
   dGDP + UDP <=> dGTP + UMP  (cytosol)
   Genes: CMPK1
   MetaNetX MNXR105124

40. MAR08448, EC 2.7.4.14
   CDP + dGDP <=> CMP + dGTP  (cytosol)
   Genes: CMPK1
   MetaNetX MNXR97048

41. MAR08467, EC 2.7.4.14
   CDP + UDP <=> CMP + UTP  (cytosol)
   Genes: CMPK1
   MetaNetX MNXR97058

42. MAR04601, EC 2.7.1.113
   ATP + deoxyguanosine => ADP + dGMP + H+  (mitochondria)
   Genes: DGUOK
   Evidence: PMID 15748706
   KEGG R01967; MetaNetX MNXR97323

43. MAR04633, EC 2.7.1.76
   ATP + deoxyadenosine => ADP + dAMP + H+  (cytosol)
   Genes: ADA
   Evidence: PMID 11812127, 202960
   KEGG R02089; MetaNetX MNXR97079

44. MAR04806, EC 2.1.2.2
   10-formyl-THF + GAR => H+ + N-formyl-GAR + THF  (cytosol)
   Genes: GART
   Evidence: PMID 11381136, 4084560, 9265631
   KEGG R04325; MetaNetX MNXR99623

45. MAR05394, EC 3.5.4.15
   guanosine + H2O => NH3 + xanthosine  (cytosol)
   Evidence: PMID 10348987, 14725335
   KEGG R02145; MetaNetX MNXR105466 Closed in the default model.

46. MAR07162, EC 2.7.7.8
   0.18 ADP + 0.3 CDP + 0.34 GDP + 0.18 UDP => Pi + RNA  (cytosol)
   Genes: (POLR3G or POLR3GL) and (PAPOLA or PAPOLG or TENT2 or PAPOLB) and (TUT7 or TUT4 or TUT1) and POLR2J and POLR3B and POLR2B and POLR3E and POLR1H and POLR1A and POLR2E and POLRMT and POLR2F and POLR3H and POLR2C and POLR2I and MTPAP and POLR1B and POLR3F and POLR1E and POLR2D and POLR2K and POLR3A and POLR3K and POLR2H and POLR2G and POLR3D and POLR1C and POLR2L and POLR2A and POLR3C and POLR1D

47. MAR07713, EC 3.1.3.5
   AMP + H2O => adenosine + Pi  (lysosome)
   Genes: NT5C2 or NT5C1A or NT5C3A or NT5C or NT5E or NT5C3B or NT5C1B or NT5M or NT5C1B-RDH14
   Rhea 29376, 29375; KEGG R00183; MetaNetX MNXR102037 Closed in the default model.

48. MAR07716, EC 3.1.3.5
   H2O + UMP => Pi + uridine  (lysosome)
   Genes: NT5C2 or NT5C1A or NT5C3A or NT5C or NT5E or NT5C3B or NT5C1B or NT5M or NT5C1B-RDH14
   Rhea 29360, 29359; KEGG R00963; MetaNetX MNXR102032 Closed in the default model.

49. MAR07721, EC 3.1.3.5
   CMP + H2O => cytidine + Pi  (lysosome)
   Genes: NT5C2 or NT5C1A or NT5C3A or NT5C or NT5E or NT5C3B or NT5C1B or NT5M or NT5C1B-RDH14
   Rhea 29368, 29367; KEGG R00511; MetaNetX MNXR102034 Closed in the default model.

50. MAR07725, EC 3.1.3.-
   dTMP + H2O => Pi + thymidine  (lysosome)
   Genes: NT5C2 or NT5C1A or NT5C3A or NT5C or NT5E or NT5C3B or NT5C1B or NT5M or NT5C1B-RDH14
   Rhea 11081, 11080; KEGG R01569; MetaNetX MNXR102035 Closed in the default model.

51. MAR07728, EC 3.1.3.5
   GMP + H2O => guanosine + Pi  (lysosome)
   Genes: NT5C2 or NT5C1A or NT5C3A or NT5C or NT5E or NT5C3B or NT5C1B or NT5M or NT5C1B-RDH14
   Rhea 27715, 27714; KEGG R01227; MetaNetX MNXR100381 Closed in the default model.

52. MAR07800, EC 2.7.4.3
   ADP + GDP => AMP + GTP  (cytosol)
   Genes: AK5
   Rhea 29866, 29863; MetaNetX MNXR95452 Closed in the default model.

53. MAR07801, EC 2.7.4.10
   ADP + GDP <=> AMP + GTP  (mitochondria)
   Genes: AK3
   Rhea 29866, 29863; MetaNetX MNXR95452

54. MAR07802, EC 2.7.4.3
   2 dADP => dAMP + dATP  (cytosol)
   Genes: AK5
   MetaNetX MNXR95454 Closed in the default model.

55. MAR07866, EC 2.7.4.14
   2 UDP <=> UMP + UTP  (nucleus)
   Genes: CMPK1
   MetaNetX MNXR105120

56. MAR07864, EC 2.7.4.14
   CDP + UDP <=> CTP + UMP  (nucleus)
   Genes: CMPK1
   MetaNetX MNXR105119

57. MAR07885, EC 2.7.4.6
   ADP + CTP => ATP + CDP  (nucleus)
   Genes: NME1-NME2 or NME1 or NME2
   Rhea 25240, 25237; KEGG R00570; MetaNetX MNXR101936 Closed in the default model.

58. MAR08449, EC 2.7.4.14
   CDP + dGDP <=> CMP + dGTP  (nucleus)
   Genes: CMPK1
   MetaNetX MNXR97049

59. MAR07874, EC 2.7.4.14
   dGDP + UDP <=> dGTP + UMP  (nucleus)
   Genes: CMPK1
   MetaNetX MNXR105124

60. MAR07888, EC 2.7.4.6
   ADP + dGTP => ATP + dGDP  (nucleus)
   Genes: NME1-NME2 or NME1 or NME2
   Rhea 27693, 27690; KEGG R01857; MetaNetX MNXR96118 Closed in the default model.

61. MAR08451, EC 2.7.4.14
   dCDP + dGDP <=> dCMP + dGTP  (nucleus)
   Genes: CMPK1
   MetaNetX MNXR97050

62. MAR08453, EC 2.7.4.14
   2 dCDP <=> dCMP + dCTP  (nucleus)
   Genes: CMPK1
   MetaNetX MNXR97051

63. MAR08455, EC 2.7.4.14
   dADP + dCDP <=> dATP + dCMP  (nucleus)
   Genes: CMPK1
   MetaNetX MNXR97052

64. MAR07870, EC 2.7.4.14
   dADP + UDP <=> dATP + UMP  (nucleus)
   Genes: CMPK1
   MetaNetX MNXR105122

65. MAR07892, EC 2.7.4.6
   ADP + dATP => ATP + dADP  (nucleus)
   Genes: NME1-NME2 or NME1 or NME2
   Rhea 27677, 27674; KEGG R01137; MetaNetX MNXR101940 Closed in the default model.

66. MAR08470, EC 2.7.4.14
   CDP + dADP <=> CMP + dATP  (nucleus)
   Genes: CMPK1
   MetaNetX MNXR97060

67. MAR07868, EC 2.7.4.14
   GDP + UDP <=> GTP + UMP  (nucleus)
   Genes: CMPK1
   MetaNetX MNXR105121

68. MAR07872, EC 2.7.4.14
   dCDP + UDP <=> dCTP + UMP  (nucleus)
   Genes: CMPK1
   MetaNetX MNXR105123

69. MAR07891, EC 2.7.4.6
   ADP + dCTP => ATP + dCDP  (nucleus)
   Genes: NME1-NME2 or NME1 or NME2
   Rhea 27681, 27678; KEGG R02326; MetaNetX MNXR101939 Closed in the default model.

70. MAR08457, EC 2.7.4.14
   dCDP + UDP <=> dCMP + UTP  (nucleus)
   Genes: CMPK1
   MetaNetX MNXR97047

71. MAR08459, EC 2.7.4.14
   ADP + dCDP <=> ATP + dCMP  (nucleus)
   Genes: CMPK1
   Rhea 25097, 25094; KEGG R01665; MetaNetX MNXR97056

72. MAR08460, EC 2.7.4.14
   CDP + dCDP <=> CTP + dCMP  (nucleus)
   Genes: CMPK1
   MetaNetX MNXR97057

73. MAR08466, EC 2.7.4.14
   2 CDP <=> CMP + CTP  (nucleus)
   Genes: CMPK1
   MetaNetX MNXR97058

74. MAR08462, EC 2.7.4.14
   dCDP + GDP <=> dCMP + GTP  (nucleus)
   Genes: CMPK1
   MetaNetX MNXR97054

75. MAR08478, EC 2.7.1.74
   ADP + dCMP + H+ <=> ATP + deoxycytidine  (nucleus)
   Genes: DCK
   KEGG R01666; MetaNetX MNXR97184

76. MAR08479, EC 2.7.1.74
   dCMP + H+ + UDP <=> deoxycytidine + UTP  (nucleus)
   Genes: DCK
   MetaNetX MNXR97185

77. MAR08480, EC 3.5.4.5
   deoxycytidine + H2O => deoxyuridine + NH3  (nucleus)
   Genes: AICDA
   KEGG R02485; MetaNetX MNXR97208 Closed in the default model.

78. MAR07884, EC 2.7.4.6
   ADP + UTP => ATP + UDP  (nucleus)
   Genes: NME1-NME2 or NME1 or NME2
   Rhea 25101, 25098; KEGG R00156; MetaNetX MNXR101935 Closed in the default model.

79. MAR08468, EC 2.7.4.14
   CDP + UDP <=> CMP + UTP  (nucleus)
   Genes: CMPK1
   MetaNetX MNXR97059

80. MAR08472, EC 2.7.4.14
   CDP + dCDP <=> CMP + dCTP  (nucleus)
   Genes: CMPK1

81. MAR07876, EC 2.7.4.14
   ADP + UDP <=> ATP + UMP  (nucleus)
   Genes: CMPK1
   Rhea 24403, 24400; KEGG R00158; MetaNetX MNXR105118

82. MAR08458, EC 2.7.4.14
   ADP + CDP <=> ATP + CMP  (nucleus)
   Genes: CMPK1
   Rhea 11603, 11600; KEGG R00512; MetaNetX MNXR97053

83. MAR08464, EC 2.7.4.14
   CDP + GDP <=> CMP + GTP  (nucleus)
   Genes: CMPK1
   MetaNetX MNXR96876

84. MAR07875, EC 2.7.4.14
   ADP + UDP <=> ATP + UMP  (mitochondria)
   Genes: CMPK2
   Rhea 24403, 24400; KEGG R00158; MetaNetX MNXR105118

85. MAR07717
   H2O + UMP => Pi + uridine  (mitochondria)
   Genes: NT5C2 or NT5C1A or NT5C3A or NT5C or NT5E or NT5C3B or NT5C1B or NT5M or NT5C1B-RDH14
   Rhea 29360, 29359; KEGG R00963; MetaNetX MNXR102032

86. MAR07878, EC 2.7.4.6
   ADP + dITP => ATP + dIDP  (cytosol)
   Genes: NME1-NME2 or NME3 or NME4 or NME5 or NME7 or NME6 or NME1 or NME2
   Rhea 30942, 30939; KEGG R03530; MetaNetX MNXR101934 Closed in the default model.

87. MAR07879, EC 3.6.1.19
   dITP + H2O => dIMP + H+ + PPi  (cytosol)
   Genes: ITPA
   Rhea 28343, 28342; MetaNetX MNXR102050

88. MAR07880, EC 3.1.3.-
   dIMP + H2O => deoxyinosine + Pi  (cytosol)
   Genes: NT5C
   MetaNetX MNXR102031

89. MAR07881, EC 2.7.4.6
   ADP + dITP => ATP + dIDP  (nucleus)
   Genes: NME1-NME2 or NME1 or NME2
   Rhea 30942, 30939; KEGG R03530; MetaNetX MNXR101934 Closed in the default model.

90. MAR07882, EC 2.7.4.6
   ADP + GTP => ATP + GDP  (nucleus)
   Genes: NME1-NME2 or NME1 or NME2
   Rhea 27689, 27686; KEGG R00330; MetaNetX MNXR96119 Closed in the default model.

91. MAR07883, EC 2.7.4.6
   ADP + UTP <=> ATP + UDP  (mitochondria)
   Genes: NME1-NME2 or NME3 or NME4 or NME5 or NME7 or AK9 or NME6 or NME1 or NME2
   Rhea 25101, 25098; KEGG R00156; MetaNetX MNXR101935

92. MAR07886, EC 2.7.4.6
   ADP + dTTP <=> ATP + dTDP  (mitochondria)
   Genes: NME1-NME2 or NME3 or NME4 or NME5 or NME7 or AK9 or NME6 or NME1 or NME2
   Rhea 27685, 27682; KEGG R02093; MetaNetX MNXR101937

93. MAR07887, EC 2.7.4.6
   ADP + dTTP => ATP + dTDP  (nucleus)
   Genes: NME1-NME2 or NME1 or NME2
   Rhea 27685, 27682; KEGG R02093; MetaNetX MNXR101937 Closed in the default model.

94. MAR07889, EC 2.7.4.6
   ADP + dUTP <=> ATP + dUDP  (nucleus)
   Genes: NME1-NME2 or NME1 or NME2
   Rhea 28585, 28582; KEGG R02331; MetaNetX MNXR101938

95. MAR07890, EC 2.7.4.6
   ADP + dCTP <=> ATP + dCDP  (mitochondria)
   Genes: NME1-NME2 or NME3 or NME4 or NME5 or NME7 or AK9 or NME6 or NME1 or NME2
   Rhea 27681, 27678; KEGG R02326; MetaNetX MNXR101939

96. MAR07893, EC 2.7.4.6
   ADP + ITP => ATP + IDP  (nucleus)
   Genes: NME1-NME2 or NME1 or NME2
   Rhea 30350, 30347; KEGG R00722; MetaNetX MNXR101941 Closed in the default model.

97. MAR08083, EC 3.1.4.35
   cGMP + H2O => GMP + H+  (nucleus)
   Genes: PDE4A or PDE8A or PDE6C or PDE4C or PDE10A or PDE8B or PDE4D or PDE1A or PDE1B or PDE11A or PDE6A or PDE6B or IL18BP or PDE5A or PDE6H or PDE3B or PDE1C or PDE6D or PDE9A or PDE7B or PDE3A or PDE4B or PDE6G or PDE2A or PDE7A
   KEGG R01234; MetaNetX MNXR100078 Closed in the default model.

98. MAR08085, EC 3.1.4.17
   cGMP + H2O => GMP + H+  (Golgi apparatus)
   Genes: PDE4A or PDE8A or PDE6C or PDE4C or PDE10A or PDE8B or PDE4D or PDE1A or PDE1B or PDE11A or PDE6A or PDE6B or IL18BP or PDE5A or PDE6H or PDE3B or PDE1C or PDE6D or PDE9A or PDE7B or PDE3A or PDE4B or PDE6G or PDE2A or PDE7A
   KEGG R01234; MetaNetX MNXR100078 Closed in the default model.

99. MAR08087, EC 3.1.4.17
   cAMP + H2O => AMP + H+  (Golgi apparatus)
   Genes: PDE4A or PDE8A or PDE6C or PDE4C or PDE10A or PDE8B or PDE4D or PDE1A or PDE1B or PDE11A or PDE6A or PDE6B or IL18BP or PDE5A or PDE6H or PDE3B or PDE1C or PDE6D or PDE9A or PDE7B or PDE3A or PDE4B or PDE6G or PDE2A or PDE7A
   KEGG R00191; MetaNetX MNXR95886 Closed in the default model.

100. MAR08443, EC 3.6.1.13
   ADP-glucose + H2O => AMP + glucose-1-phosphate + 2 H+  (cytosol)
   Genes: NUDT5 or ADPRM or NUDT9
   KEGG R00951; MetaNetX MNXR95478 Closed in the default model.

101. MAR08444, EC 3.6.1.13
   ADP-mannose + H2O => AMP + 2 H+ + mannose-1-phosphate  (cytosol)
   Genes: NUDT5 or ADPRM or NUDT9
   KEGG R02677; MetaNetX MNXR95479 Closed in the default model.

102. MAR08445
   ATP + cytidine => ADP + CMP + H+  (mitochondria)
   Genes: UCK1 or UCK2 or UCKL1
   Rhea 24675, 24674; KEGG R00513; MetaNetX MNXR97039

103. MAR08446, EC 3.5.4.5
   cytidine + H2O => NH3 + uridine  (nucleus)
   Genes: AICDA
   KEGG R01878; MetaNetX MNXR97043 Closed in the default model.

104. MAR08461, EC 2.7.4.3
   dCDP + GDP => dCMP + GTP  (cytosol)
   Genes: AK5
   MetaNetX MNXR97057 Closed in the default model.

105. MAR08473, EC 3.5.4.4
   deoxyadenosine + H2O => deoxyinosine + NH3  (extracellular)
   Genes: ADA
   KEGG R02556; MetaNetX MNXR97079

106. MAR08474, EC 3.6.1.5, 3.6.1.6, 3.6.1.42
   ATP + 2 H2O => AMP + 2 H+ + 2 Pi  (extracellular)
   Genes: ENTPD2 or ENTPD1 or ENTPD3 or CANT1 or ENTPD5 or ENTPD8 or ENTPD4 or ENTPD6
   Rhea 20989, 20988; KEGG R00085; MetaNetX MNXR96128 Closed in the default model.

107. MAR08477
   ADP + dCMP + H+ <=> ATP + deoxycytidine  (mitochondria)
   Genes: DCK
   KEGG R01666; MetaNetX MNXR95433

108. MAR08481
   dADP + dGDP => dATP + dGMP  (mitochondria)
   MetaNetX MNXR97324 Closed in the default model.

109. MAR08482, EC 1.8.1.9
   H+ + NADPH + oxidized thioredoxin => NADP+ + thioredoxin  (mitochondria)
   Genes: TXNRD2 or TXNRD3 or TXNRD1
   KEGG R02016; MetaNetX MNXR104766 Closed in the default model.

110. MAR08483, EC 3.6.1.23
   dUTP + H2O => dUMP + H+ + PPi  (nucleus)
   Genes: DUT
   Rhea 10249, 10248; KEGG R02100; MetaNetX MNXR97869

111. MAR08485, EC 3.6.1.6
   H2O + UDP => H+ + Pi + UMP  (Golgi apparatus)
   Genes: CANT1 or ENTPD4 or ENTPD6
   Rhea 64877, 64876; KEGG R00155; MetaNetX MNXR101931

112. MAR08486, EC 2.4.2.1
   adenosine + Pi => adenine + ribose-1-phosphate  (cytosol)
   Genes: PNP
   KEGG R01561; MetaNetX MNXR103343 Closed in the default model.

113. MAR08487, EC 3.1.3.5
   H2O + UMP => Pi + uridine  (extracellular)
   Genes: NT5C3A or NT5E
   Rhea 29360, 29359; KEGG R00963; MetaNetX MNXR102032 Closed in the default model.

114. MAR08488, EC 3.6.1.19
   H2O + XTP => H+ + PPi + xanthosine-5-phosphate  (cytosol)
   Genes: ITPA
   KEGG R02720; MetaNetX MNXR102051

115. MAR08489, EC 3.6.1.19
   H2O + ITP => H+ + IMP + PPi  (cytosol)
   Genes: ITPA
   Rhea 29400, 29399; KEGG R00720; MetaNetX MNXR102056

116. MAR04640, EC 2.7.4.4, 2.7.4.9
   ATP + dUMP => ADP + dUDP  (mitochondria)
   Genes: DTYMK
   Evidence: PMID 13363863, 13363863
   Rhea 30656, 30655; KEGG R02098; MetaNetX MNXR105160

117. MAR06625, EC 2.7.1.21
   ATP + deoxyuridine => ADP + dUMP + H+  (mitochondria)
   Genes: TK2
   KEGG R02099; MetaNetX MNXR97817

118. MAR06626, EC 3.1.3.-
   dUMP + H2O => deoxyuridine + Pi  (mitochondria)
   Genes: NT5C or NT5M
   KEGG R02102; MetaNetX MNXR102028

Genes: DUT, ITPA, CMPK1, DTYMK, ENTPD1, ENTPD3, ENTPD8, CMPK2, TK1, ADK, DCK, ENTPD2, DNM2, DNM1L, EEF1A2, DNM1, EFL1, EEF1A1, GFM2, EEF2, GFM1, CANT1, TUFM, ENTPD5, ENTPD4, ENTPD6, DNM3, UCK1, UCK2, UCKL1, PAPSS1, PAPSS2, TK2, DCTD, DCTPP1, DGUOK, ADA, UPP2, UPP1, GART, NT5C, NT5M, POLE4, POLE3, POLD1, POLD3, POLD2, POLD4, POLA2, POLA1, POLE2, POLE, REV3L, POLQ, POLB, POLI, RFC5, TENT4A, POLK, POLM, POLN, MYBBP1A, POLG, POLL, POLH, POLG2, POLR3G, POLR3GL, PAPOLA, PAPOLG, TENT2, PAPOLB, TUT7, TUT4, TUT1, POLR2J, POLR3B, POLR2B, POLR3E, POLR1H, POLR1A, POLR2E, POLRMT, POLR2F, POLR3H, POLR2C, POLR2I, MTPAP, POLR1B, POLR3F, POLR1E, POLR2D, POLR2K, POLR3A, POLR3K, POLR2H, POLR2G, POLR3D, POLR1C, POLR2L, POLR2A, POLR3C, POLR1D, RAD1, RAD9A, ATRIP, TREX2, TREX1, NT5C2, NT5C1A, NT5C3A, NT5E, NT5C3B, NT5C1B, NT5C1B-RDH14, AK5, AK3, NME1-NME2, NME3, NME4, NME5, NME7, NME6, NME1, NME2, AK9, PDE4A, PDE8A, PDE6C, PDE4C, PDE10A, PDE8B, PDE4D, PDE1A, PDE1B, PDE11A, PDE6A, PDE6B, IL18BP, PDE5A, PDE6H, PDE3B, PDE1C, PDE6D, PDE9A, PDE7B, PDE3A, PDE4B, PDE6G, PDE2A, PDE7A, NUDT5, ADPRM, NUDT9, AICDA, TXNRD2, TXNRD3, TXNRD1, PNP

Subsystem: Nucleotide metabolism